Organism: Saccharomyces cerevisiae S288C
Source: YMDB

Reactions of these enzymes among the pathway's metabolites:
1. PA(12:0/14:1(9Z)) + Hydrogen Ion + Cytidine triphosphate => Pyrophosphate + CDP-DG(12:0/14:1(9Z)); enzyme: Phosphatidate cytidylyltransferase (CDS1), Phosphatidate cytidylyltransferase, mitochondrial (TAM41)
2. CDP-DG(12:0/14:1(9Z)) + Glycerol 3-phosphate => PGP(16:0/16:0) + Hydrogen Ion + Cytidine monophosphate; enzyme: CDP-diacylglycerol--glycerol-3-phosphate 3-phosphatidyltransferase (PGS1)
3. PGP(16:0/16:0) + water => phosphate + PG(16:0/16:0); enzyme: Phosphatidylglycerophosphatase GEP4, mitochondrial (GEP4)
4. PG(16:0/16:0) + CDP-DG(14:1(9Z)/26:1(11Z)) => Cytidine monophosphate + Hydrogen Ion + CL(12:0/14:1(9Z)/14:1(9Z)/26:1(11Z)); enzyme: Cardiolipin synthase (CRD1)
5. CL(12:0/14:1(9Z)/14:1(9Z)/26:1(11Z)) => 1-MLCL(0:0/12:0/14:1(9Z)/14:1(9Z)); enzyme: Cld1p (N1P9W4)
6. 2-MLCL(12:0/14:1(9Z)/14:1(9Z)/0:0) => CL(12:0/14:1(9Z)/14:1(9Z)/26:1(11Z)); enzyme: Taz1p (N1NWI7)

Proteins:
Probable 1-acyl-sn-glycerol-3-phosphate acyltransferase (SLC1, YDL052C, P33333); Glycerol-3-phosphate O-acyltransferase 1 (GPT1, YBL011W, P32784); Glycerol-3-phosphate O-acyltransferase 2 (GPT2, YKR067W, P36148); Lysophospholipid acyltransferase (ALE1, YOR175C, Q08548); CDP-diacylglycerol--glycerol-3-phosphate 3-phosphatidyltransferase (PGS1, YCL004W, P25578); Phosphatidate cytidylyltransferase (CDS1, YBR029C, P38221); Cardiolipin synthase (CRD1, YDL142C, Q07560); Lipase 5 (TGL5, YOR081C, Q12043); Lipase 4 (TGL4, YKR089C, P36165); Phosphatidylglycerophosphatase GEP4, mitochondrial (GEP4, YHR100C, P38812); Taz1p (N1NWI7); Cld1p (N1P9W4); Mitochondrial distribution and morphology protein 35 (MDM35, YKL053C-A, O60200); Mitochondrial distribution and morphology protein 10 (MDM10, YAL010C, P18409); Maintenance of mitochondrial morphology protein 1 (MMM1, YLL006W, P41800); Mitochondrial distribution and morphology protein 34 (MDM34, YGL219C, P53083); Phosphatidate cytidylyltransferase, mitochondrial (TAM41, YGR046W, P53230); Protein UPS1, mitochondrial (UPS1, YLR193C, Q05776); Lysophosphatidic acid:oleoyl-CoA acyltransferase 1 (LOA1, YPR139C, Q06508); Mitochondrial distribution and morphology protein 12 (MDM12, YOL009C, Q92328)

Metabolites:
Coenzyme A; Glycerol 3-phosphate; Pyrophosphate; LPA(16:0/0:0); Cytidine triphosphate; Palmityl-CoA; Dihydroxyacetone phosphate; Cytidine monophosphate; NADPH; NADP; hexadec-2-enoyl-CoA; palmitoyl-CoA; hydron; water; phosphate; PA(16:0/16:1(9Z)); CL(12:0/14:1(9Z)/14:1(9Z)/26:1(11Z)); 1-MLCL(0:0/12:0/14:1(9Z)/14:1(9Z)); 2-MLCL(12:0/14:1(9Z)/14:1(9Z)/0:0); CDP-DG(12:0/14:1(9Z)); CDP-DG(14:1(9Z)/26:1(11Z)); PA(12:0/14:1(9Z)); PGP(16:0/16:0); PG(16:0/16:0); Glycerone phosphate

Pathway: Cardiolipin Biosynthesis CL(12:0/14:1(9Z)/14:1(9Z)/26:1(11Z)) (PW006606)